SRR9222405.asm1 (Gibbons-Lab/2021_microbiome_course_data): Riboflavin metabolism
Organism: an organism or community that the file does not name
3 reactions and 6 genes.
The model file names no subsystems; reactions are grouped by the subsystem or pathway that their identifiers have in BiGG, VMH, KEGG or MetaCyc, so a group may be only a fragment of its pathway.

1. Acid phosphatase (FMN), EC 3.1.3.102, 3.1.3.2
   FMN C17H19N4O9P + H2O -> Phosphate + Riboflavin C17H20N4O6  (cytosol)
   Genes: k141_138_34 or k141_589_7

2. GTP cyclohydrolase II
   GTP + 3 H2O -> 2 5 Diamino 6 hydroxy 4 5 phosphoribosylamino pyrimidine + Formate + 2 H+ + Diphosphate  (cytosol)
   Genes: k141_254_25 or k141_434_86

3. Diaminohydroxyphosphoribosylaminopyrimidine deaminase
   2 5 Diamino 6 hydroxy 4 5 phosphoribosylamino pyrimidine + H2O + H+ -> 5-Amino-6-(5'-phosphoribosylamino)uracil + Ammonium  (cytosol)
   Genes: k141_324_55 or k141_376_32